One subsystem of The Consensus Genome-Scale Metabolic Model of Yeast (SandraCastilloPriego/CarveFungi), a genome-scale metabolic model of Saccharomyces cerevisiae S288C: 6 reactions and 1 gene.

1. leukotriene A4 hydrolase, EC 3.3.2.6
   H2O + leukotriene A4 ⇌ (5S,6S)-di-HETE  (cytoplasm)
   Genes: LAP2
   Evidence: PMID 11601994

2. leukotriene A4 hydrolase, EC 3.3.2.6
   H2O + leukotriene A4 ⇌ (5S,6S)-di-HETE  (nucleus)
   Genes: LAP2
   Evidence: PMID 11601994

3. leukotriene A4 hydrolase, EC 3.3.2.6
   H2O + leukotriene A4 ⇌ Delta(6)-trans,Delta(8)-cis-leukotriene B4  (cytoplasm)
   Genes: LAP2
   Evidence: PMID 11601994

4. leukotriene A4 hydrolase, EC 3.3.2.6
   H2O + leukotriene A4 ⇌ Delta(6)-trans,Delta(8)-cis-leukotriene B4  (nucleus)
   Genes: LAP2
   Evidence: PMID 11601994

5. leukotriene A4 hydrolase, EC 3.3.2.6
   H2O + leukotriene A4 ⇌ leukotriene B4  (cytoplasm)
   Genes: LAP2
   Evidence: PMID 11601994
   KEGG R03057; MetaNetX MNXR107919

6. leukotriene A4 hydrolase, EC 3.3.2.6
   H2O + leukotriene A4 ⇌ leukotriene B4  (nucleus)
   Genes: LAP2
   Evidence: PMID 11601994
   KEGG R03057; MetaNetX MNXR107919

Subsystem: Arachidonic acid metabolism